Carbon fixation pathways in prokaryotes - Listeria monocytogenes L99 (serotype 4a)
KEGG pathway lml00720
Organism: Listeria monocytogenes L99 (serotype 4a) (Prokaryotes > Bacteria > Bacilli > Listeria)
Genes are placed on KEGG's reference pathway by orthology. The organism may not use every step.
Class: Metabolism > Energy metabolism

Carbon fixation is an important pathway for autotrophs living in various environments. Plants and cyanobacteria fix CO2 as organic compounds using solar energy mainly by the reductive pentose phosphate cycle (also called Calvin cycle, Calvin-Benson cycle, or Calvin-Benson-Bassham cycle). There are, at least, five additional carbon fixation pathways known to exist in autotrophic bacteria and archaea, which differ in reducing compounds, energy source, and oxygen sensitivity of enzymes. (i) The reductive citric acid cycle (Arnon-Buchanan cycle) is found in microaerophiles and anaerobes, such as green sulfur bacteria. In one complete turn of this cycle, four molecules of CO2 are fixed by the enzymes that are sensitive to oxygen, resulting in the production of one molecule of oxaloacetate, which is itself an intermediate of the cycle. (ii) The reductive acetyl-CoA pathway (Wood-Ljungdahl pathway) is found in strictly anaerobic bacteria and archaea (Proteobacteria, Planctomycetes, Spirochaetes, and Euryarchaeota), some of which are methane-forming. A bifunctional enzyme, carbon monoxide dehydrogenase/acetyl-CoA synthase, catalyzes the reactions from CO2 to CO and from CO2 to a methyl group, and then to generate acetyl-CoA. (iii) The 3-hydroxypropionate bicycle is found in some green non-sulphur bacteria of the family Chloroflexaceae. In one complete turn of this bicycle, three molecules of bicarbonate are converted into one molecule of pyruvate. In addition, this bicycle provides the secondary benefit of useful intermediates for biosynthesis: acetyl-CoA, glyoxylate, and succinyl-CoA. (iv) The hydroxypropionate-hydroxybutyrate cycle is found in aerobic Crenarchaeota, Acidianus, Metallosphaera, and Sulfolobales. Some of the intermediates and the carboxylation reactions are the same as in the 3-hydroxypropionate bicycle. One complete turn of this cycle generates two molecules of acetyl-CoA, one of which is reutilized in the the cycle and the other is removed for cell material biosynthesis. (v) The dicarboxylate-hydroxybutyrate cycle was named after its intermediates: succinate (a kind of dicarboxylate) and hydroxybutyrate. This cycle has been found only in Ignicoccus hospitals, a strictly anaerobic hyperthermophilic archaea. Recent genome study suggests that this cycle may exist in Desulfurococcales (to which Ignicoccus belongs) and Thermoproteales (a taxon close to the origin of archaea). The first half of the cycle, from acetyl-CoA to succinate-CoA, corresponds to the reductive citric acid cycle and the latter half of the cycle, from succinate-CoA to two molecules of acetyl-CoA, corresponds to the hydroxypropionate-hydroxybutyrate cycle.

Phosphate acetyltransferase-acetate kinase pathway, acetyl-CoA => acetate (module M00579, complete in this genome):
1) Acetyl-CoA <=> Acetyl phosphate. Acetyl-CoA + Orthophosphate <=> CoA + Acetyl phosphate (R00230, EC 2.3.1.8). Catalysed by phosphate acetyltransferase: pta (lmo4a_2163).
2) Acetyl phosphate <=> Acetate. ATP + Acetate <=> ADP + Acetyl phosphate (R00315, EC 2.7.2.1). Catalysed by acetate kinase: ackA-1 (lmo4a_1151), ackA-2 (lmo4a_1637).

Reductive citrate cycle (Arnon-Buchanan cycle) (module M00173, partly present):
1) Acetyl-CoA => Pyruvate. 2 Reduced ferredoxin + Acetyl-CoA + CO2 + 2 H+ <=> 2 Oxidized ferredoxin + Pyruvate + CoA (R01196, EC 1.2.7.1). Catalysed by pyruvate-ferredoxin/flavodoxin oxidoreductase: lmo4a_0839. Alternatively: Pyruvate + CoA + Oxidized flavodoxin <=> Acetyl-CoA + CO2 + Reduced flavodoxin (R10866, EC 1.2.8.1). Catalysed by pyruvate-ferredoxin/flavodoxin oxidoreductase: lmo4a_0839.
2) Pyruvate => Phosphoenolpyruvate. ATP + Pyruvate + Orthophosphate <=> AMP + Phosphoenolpyruvate + Diphosphate (R00206, EC 2.7.9.1). Catalysed by pyruvate, orthophosphate dikinase: ppdK (lmo4a_1925).
3) Phosphoenolpyruvate => Oxaloacetate. Reaction R00345. No gene is listed for this step.
* Alternative to steps 2-3: Pyruvate => Oxaloacetate. ATP + Pyruvate + HCO3- <=> ADP + Orthophosphate + Oxaloacetate (R00344, EC 6.4.1.1). Catalysed by pyruvate carboxylase: pycA (lmo4a_1077).
4) Oxaloacetate => (S)-Malate. Reaction R00342. No gene is listed for this step.
5) (S)-Malate <=> Fumarate. (S)-Malate <=> Fumarate + H2O (R01082, EC 4.2.1.2). Catalysed by fumarate hydratase, class II: fumC (lmo4a_2286).
6) Fumarate <=> Succinate. Reaction R02164 or R00402. No gene is listed for this step.
7) Succinate => Succinyl-CoA. Reaction R00405. No gene is listed for this step.
8) Succinyl-CoA => 2-Oxoglutarate. Reaction R01197. No gene is listed for this step.
9) 2-Oxoglutarate => Isocitrate. Isocitrate + NADP+ <=> 2-Oxoglutarate + CO2 + NADPH + H+ (R00267, EC 1.1.1.42). Catalysed by isocitrate dehydrogenase: citC (lmo4a_1622).
10) Isocitrate => cis-Aconitate. Isocitrate <=> cis-Aconitate + H2O (R01900, EC 4.2.1.3). Catalysed by aconitate hydratase: acnA (lmo4a_1701).
11) cis-Aconitate => Citrate. Citrate <=> cis-Aconitate + H2O (R01325, EC 4.2.1.3). Catalysed by aconitate hydratase: acnA.
12) Citrate => (3S)-Citryl-CoA. Reaction R01322. No gene is listed for this step.
13) (3S)-Citryl-CoA => Oxaloacetate + Acetyl-CoA. Reaction R00354. No gene is listed for this step.

Further reactions:
* Acetyl-CoA => Malonyl-CoA. ATP + Acetyl-CoA + HCO3- <=> ADP + Orthophosphate + Malonyl-CoA (R00742, EC 6.4.1.2). Catalysed by acetyl-CoA carboxylase, biotin carboxylase subunit: accC (lmo4a_1414); acetyl-CoA carboxylase carboxyl transferase subunit alpha: accA (lmo4a_1628); acetyl-CoA carboxylase carboxyl transferase subunit beta: accD (lmo4a_1629); acetyl-CoA carboxylase biotin carboxyl carrier protein: accB (lmo4a_1413).
* Acetoacetyl-CoA => Acetyl-CoA. 2 Acetyl-CoA <=> CoA + Acetoacetyl-CoA (R00238, EC 2.3.1.9). Catalysed by acetyl-CoA C-acetyltransferase: unnamed protein product (lmo4a_1472).
* Formate + Tetrahydrofolate => 10-Formyltetrahydrofolate. Tetrahydrofolate + Formate + ATP <=> ADP + Orthophosphate + 10-Formyltetrahydrofolate (R00943, EC 6.3.4.3). Catalysed by formate--tetrahydrofolate ligase: fhs (lmo4a_1934).
* 10-Formyltetrahydrofolate => 5,10-Methenyltetrahydrofolate. 5,10-Methenyltetrahydrofolate + H2O <=> 10-Formyltetrahydrofolate + H+ (R01655, EC 3.5.4.9). Catalysed by methylenetetrahydrofolate dehydrogenase (NADP+) / methenyltetrahydrofolate cyclohydrolase: folD (lmo4a_1417).
* 5,10-Methenyltetrahydrofolate => 5,10-Methylenetetrahydrofolate. 5,10-Methylenetetrahydrofolate + NADP+ <=> 5,10-Methenyltetrahydrofolate + NADPH (R01220, EC 1.5.1.5). Catalysed by methylenetetrahydrofolate dehydrogenase (NADP+) / methenyltetrahydrofolate cyclohydrolase: folD.
* Acetate => Acetyl-CoA. ATP + Acetate + CoA <=> AMP + Diphosphate + Acetyl-CoA (R00235, EC 6.2.1.1). Catalysed by acetyl-CoA synthetase: acsA (lmo4a_2783).

Modules complete in this genome:
* Phosphate acetyltransferase-acetate kinase pathway, acetyl-CoA => acetate (M00579)
